One subsystem of Path2Models BMID000000142844, a genome-scale metabolic model of Escherichia coli Xuzhou21: 7 reactions and 8 genes.
The model assigns no subsystems; reactions are grouped by the KEGG pathway of their KEGG reaction, so a group may be only a fragment of its pathway. Arrows are two-way because the pipeline did not curate directions.

reaction | equation | compartment | EC | gene rule | PMID
R02601 | H2O + 2-Hydroxy-2,4-pentadienoate <=> 4-hydroxy-2-oxopentanoate | intracellular | 4.2.1.-, 4.2.1.80 | CDCO157_0393 | -
4-hydroxy-2-oxopentanoate pyruvate-lyase (acetaldehyde-forming) | pyruvate + acetaldehyde <=> 4-hydroxy-2-oxopentanoate | intracellular | 4.1.3.39 | CDCO157_0395 | -
acetaldehyde:NAD+ oxidoreductase (CoA-acetylating) | H(+) + NADH(2-) + acetyl-CoA(4-) <=> CoA + acetaldehyde + NAD(+) | intracellular | 1.2.1.10 | CDCO157_0394 or CDCO157_1670 or CDCO157_3082 | -
R05247 | H(+) + NADH(2-) + dioxygen + p-cumate <=> cis-5,6-dihydroxy-4-isopropylcyclohexa-1,3-dienecarboxylate + NAD(+) | intracellular | 1.13.11.-, 1.14.12.- | CDCO157_3173 or CDCO157_3175 | -
R05297 | 2-Hydroxy-cis-hex-2,4-dienoate + H2O <=> 4-hydroxy-2-oxohexanoate | intracellular | 4.2.1.132, 4.2.1.80 | CDCO157_0393 | -
R05298 | pyruvate + propanal <=> 4-hydroxy-2-oxohexanoate | intracellular | 4.1.3.-, 4.1.3.39 | CDCO157_0395 | -
2-Hydroxy-5-methyl-cis,cis-muconate 2-Oxo-5-methyl-cis-muconate isomerase | 2-Hydroxy-5-methyl-cis,cis-muconate <=> 5-methyl-2-oxo-3-hexene-1,6-dioate | intracellular | 5.3.2.- | CDCO157_1908 | -

Genes: CDCO157_0395, CDCO157_0393, CDCO157_0394, CDCO157_1670, CDCO157_3082, CDCO157_3173, CDCO157_3175, CDCO157_1908

Subsystem: Xylene degradation